GCF_002221705.2 (pascalaldo/bigg_models_data): Citric Acid Cycle
Organism: an organism or community that the file does not name
7 reactions and 6 genes.
The model file names no subsystems; reactions are grouped by the subsystem or pathway that their identifiers have in BiGG, VMH, KEGG or MetaCyc, so a group may be only a fragment of its pathway.

- Fumarate + H2O <-> L-Malate in the cytosol. Fumarase (EC 4.2.1.2), encoded by CLOINNGCF_002221705_09265. Rhea 12460, 12461; KEGG R01082; MetaNetX MNXR99705.
- L-Malate + Nicotinamide adenine dinucleotide <-> H+ + Nicotinamide adenine dinucleotide - reduced + Oxaloacetate in the cytosol. Malate dehydrogenase (EC 1.1.1.299, 1.1.1.37), encoded by CLOINNGCF_002221705_17625. Rhea 21432, 21433; KEGG R00342; MetaNetX MNXR101439.
- Acetyl-CoA + H2O + Oxaloacetate -> Citrate + Coenzyme A + H+ in the cytosol. Citrate synthase (EC 2.3.3.1, 2.3.3.16, 2.3.3.3), encoded by CLOINNGCF_002221705_00595 or CLOINNGCF_002221705_16635. Rhea 16845, 16846; KEGG R00351; MetaNetX MNXR96920.
- Citrate <-> Isocitrate in the cytosol. Aconitate hydratase (EC 4.2.1.3), encoded by CLOINNGCF_002221705_00590. Rhea 10336, 10337; KEGG R01324; MetaNetX MNXR95384.
- Cis-Aconitate + H2O <-> Isocitrate in the cytosol. Aconitase (half-reaction B, Isocitrate hydro-lyase) (EC 4.2.1.3), encoded by CLOINNGCF_002221705_00590. Rhea 22144, 22145; KEGG R01900; MetaNetX MNXR95387.
- Isocitrate + Nicotinamide adenine dinucleotide phosphate <-> 2-Oxoglutarate + CO2 + Nicotinamide adenine dinucleotide phosphate - reduced in the cytosol. Isocitrate dehydrogenase (NADP) (EC 1.1.1.42), encoded by CLOINNGCF_002221705_00600. Rhea 19629, 19630; KEGG R00267; MetaNetX MNXR100781.
- Citrate <-> Cis-Aconitate + H2O in the cytosol. Aconitase (half-reaction A, Citrate hydro-lyase) (EC 4.2.1.3), encoded by CLOINNGCF_002221705_00590. Rhea 10228, 10229; KEGG R01325; MetaNetX MNXR95386.

Genes: CLOINNGCF_002221705_00590, CLOINNGCF_002221705_00595, CLOINNGCF_002221705_16635, CLOINNGCF_002221705_09265, CLOINNGCF_002221705_00600, CLOINNGCF_002221705_17625